Biosynthesis of siderophore group nonribosomal peptides - Vibrio cholerae O1 MJ-1236
KEGG pathway vcj01053
Organism: Vibrio cholerae O1 MJ-1236 (Prokaryotes > Bacteria > other Gammaproteobacteria > Vibrio)
The steps and any description are KEGG's general ones. This genome's genes are matched to them by orthology.
Class: Metabolism > Metabolism of terpenoids and polyketides

[Reactions]
Chorismate <=> Isochorismate (R01717, EC 5.4.4.2). Catalysed by isochorismate synthase: VCD_003553; menaquinone-specific isochorismate synthase: VCD_002391.
Isochorismate => (2S,3S)-2,3-Dihydro-2,3-dihydroxybenzoate. Isochorismate + H2O <=> (2S,3S)-2,3-Dihydro-2,3-dihydroxybenzoate + Pyruvate (R03037, EC 3.3.2.1). Catalysed by bifunctional isochorismate lyase / aryl carrier protein: VCD_003555.
(2S,3S)-2,3-Dihydro-2,3-dihydroxybenzoate => 2,3-Dihydroxybenzoate. (2S,3S)-2,3-Dihydro-2,3-dihydroxybenzoate + NAD+ <=> 2,3-Dihydroxybenzoate + NADH + H+ (R01505, EC 1.3.1.28). Catalysed by 2,3-dihydro-2,3-dihydroxybenzoate dehydrogenase: VCD_003552.
2,3-Dihydroxybenzoate => Enterochelin. 6 ATP + 3 2,3-Dihydroxybenzoate + 3 L-Serine <=> Enterochelin + 6 AMP + 6 Diphosphate (R07644, EC 6.3.2.14). Catalysed by bifunctional isochorismate lyase / aryl carrier protein: VCD_003555; enterobactin synthetase component D / holo-[acyl-carrier protein] synthase: VCD_003545; 2,3-dihydroxybenzoate---[aryl-carrier protein] ligase: VCD_003554; L-serine---[L-seryl-carrier protein] ligase: VCD_002798.

[Other genes on the map]
/: holo-[acyl-carrier protein] synthase [EC:6.3.2.14 2.7.8.7]
VCD_003551: amide synthase component of siderophore synthetase [K04778]
VCD_002129: non-ribosomal peptide synthetase modules siderophore biosynthesis [K12237]
